A KEGG organism pathway
Organism: Zymomonas mobilis subsp. mobilis ATCC 29191 (Prokaryotes > Bacteria > Alphaproteobacteria > Zymomonas)
Derived from the reference map by orthology, which does not show that the pathway is active here.

## Reactions
- L-Tyrosine <=> 3-(4-Hydroxyphenyl)pyruvate. L-Tyrosine + 2-Oxoglutarate <=> 3-(4-Hydroxyphenyl)pyruvate + L-Glutamate (R00734, EC 2.6.1.1, 2.6.1.57, 2.6.1.9). Catalysed by aspartate aminotransferase: ZZ6_0904; histidinol-phosphate aminotransferase: ZZ6_0705, ZZ6_0834; aromatic-amino-acid transaminase: ZZ6_0364.
- Succinate semialdehyde => Succinate. Succinate semialdehyde + NAD+ + H2O <=> Succinate + NADH + H+ (R00713, EC 1.2.1.16). Catalysed by succinate-semialdehyde dehydrogenase / glutarate-semialdehyde dehydrogenase: ZZ6_1369.
- Succinate semialdehyde => Succinate. Succinate semialdehyde + NADP+ + H2O <=> Succinate + NADPH + H+ (R00714, EC 1.2.1.16, 1.2.1.79). Catalysed by succinate-semialdehyde dehydrogenase / glutarate-semialdehyde dehydrogenase: ZZ6_1369.
- 3,4-Dihydroxyphenylethyleneglycol <=> 3,4-Dihydroxymandelaldehyde. 3,4-Dihydroxyphenylethyleneglycol + NAD+ <=> 3,4-Dihydroxymandelaldehyde + NADH + H+ (R04880, EC 1.1.1.1). Catalysed by S-(hydroxymethyl)glutathione dehydrogenase / alcohol dehydrogenase: ZZ6_1396; alcohol dehydrogenase, propanol-preferring: ZZ6_0096; alcohol dehydrogenase: ZZ6_1515.

The pathway described above: Tyrosine metabolism - Zymomonas mobilis subsp. mobilis ATCC 29191
KEGG pathway zmb00350
Class: Metabolism > Amino acid metabolism
